Glutathione metabolism in Prevotella veroralis (metagenomic species pangenome msp_1808)
Subsystem of Gut microbiome atlas model msp_1808, a genome-scale metabolic model of Prevotella veroralis (metagenomic species pangenome msp_1808). It holds 6 reactions.
The model file names no subsystems; reactions are grouped by the subsystem or pathway that their identifiers have in BiGG, VMH, KEGG or MetaCyc, so a group may be only a fragment of its pathway.

- H2O2 + 2 GSH -> 2 H2O + Oxidized glutathione in the cytosol. Glutathione:hydrogen-peroxide oxidoreductase (EC 1.11.1.9), no gene assigned.
- H2O + GSH <-> L-Glutamate + Cys-Gly in the cytosol. glutathione hydralase (periplasmic) (EC 2.3.2.2, 3.4.11.4), no gene assigned.
- H2O + Cys-Gly <-> Glycine + L-Cysteine in the cytosol. membrane alanyl aminopeptidase (EC 3.4.11.2, 3.4.11.1, 3.4.11.23, 3.4.13.3), no gene assigned.
- S-Adenosylmethioninamine + Cadaverine -> H+ + 5-Methylthioadenosine + Aminopropylcadaverine in the cytosol. S-adenosylmethioninamine:cadaverine 3-aminopropyltransferase (EC 2.5.1.16), no gene assigned.
- H2O + 2'-Deoxyribonucleoside diphosphate + Tryparedoxin disulfide -> 2 H+ + Ribonucleoside diphosphate + Tryparedoxin in the cytosol. 2'-deoxyribonucleoside-diphosphate:tryparedoxin-disulfide (EC 1.17.4.1), no gene assigned.
- TSH + Ribonucleoside diphosphate -> H2O + TSST + 2'-Deoxyribonucleoside diphosphate in the cytosol. 2'-deoxyribonucleoside-diphosphate:trypanothione-disulfide (EC 1.17.4.1), no gene assigned.